SRR9222458.asm1 (Gibbons-Lab/2021_microbiome_course_data): Reactions with no subsystem
Organism: an organism or community that the file does not name
33 reactions and 21 genes.

reaction | equation | compartment | EC | gene rule | PMID
Aryl alcohol dehydrogenase | Nicotinamide adenine dinucleotide - reduced + Phenylacetaldehyde ⇌ Nicotinamide adenine dinucleotide + Phenylethyl alcohol | cytosol | - | k141_27_24 | -
Phosphoadenylyl selenate reductase  thioredoxin | 3'-Phosphoadenylylselenate + Reduced thioredoxin → 2 H+ + Adenosine 3',5'-bisphosphate + Selenite + Oxidized thioredoxin | cytosol | - | k141_42_21 | -
Phosphomethylpyrimidine synthase | 5-amino-1-(5-phospho-D-ribosyl)imidazole + S-Adenosyl-L-methionine → 4-Amino-2-methyl-5-phosphomethylpyrimidine + Carbon monoxide + 5'-Deoxyadenosine + Formate + H+ + L-Methionine | cytosol | - | k141_61_6 | -
4-amino-5-hydroxymethyl-2-methylpyrimidine 5-phosphotransferase (ATP) | 4-Amino-2-methyl-5-phosphomethylpyrimidine + ATP → 2-Methyl-4-amino-5-hydroxymethylpyrimidine diphosphate + ADP + H+ | cytosol | - | - | -
Biomass reaction | 0.000223 10-Formyltetrahydrofolate + 0.513689 L-Alanine + 0.000223 S-Adenosyl-L-methionine + 0.295792 L-Arginine + 0.241055 L-Asparagine + 0.241055 L-Aspartate + 54.1248 ATP + 0.005205 Calcium + 0.005205 Chloride + 0.000576 Coenzyme A + 0.0001 Co2+ + 0.133508 CTP + 0.000709 Copper + 0.09158 L-Cysteine + 0.026166 DATP + 0.027017 DCTP + 0.027017 DGTP + 0.026166 DTTP + 0.000223 Flavin adenine dinucleotide oxidized + 0.006715 Fe2+ + 0.007808 Iron (Fe3+) + 0.26316 L-Glutamine + 0.26316 L-Glutamate + 0.612638 Glycine + 0.215096 GTP + 48.6015 H2O + 0.094738 L-Histidine + 0.290529 L-Isoleucine + 0.195193 Potassium + 0.450531 L-Leucine + 0.343161 L-Lysine + 0.153686 L-Methionine + 0.008675 Magnesium + 0.000223 5,10-Methylenetetrahydrofolate + 0.000691 Manganese + 0.0001 Menaquinol 8 + 0.001831 Nicotinamide adenine dinucleotide + 0.000447 Nicotinamide adenine dinucleotide phosphate + 0.185265 L-Phenylalanine + 0.221055 L-Proline + 0.000223 Pyridoxal 5'-phosphate + 0.000223 Riboflavin C17H20N4O6 + 0.215792 L-Serine + 0.004338 Sulfate + 0.000223 5,6,7,8-Tetrahydrofolate + 0.000223 Thiamine diphosphate + 0.253687 L-Threonine + 0.056843 L-Tryptophan + 0.137896 L-Tyrosine + 0.1 Undecaprenyl-diphospho-N-acetylmuramoyl-(N-acetylglucosamine)-L-ala-D-glu-meso-2,6-diaminopimeloyl-D-ala-D-ala + 0.144104 UTP + 0.423162 L-Valine + 0.000341 Zinc → 53.95 ADP + 53.95 H+ + 53.9457 Phosphate + 0.773903 Diphosphate | cytosol | - | - | -
CTP synthase (NH3) | ATP + Ammonia + UTP → ADP + CTP + H+ + Phosphate | cytosol | - | k141_163_96 | -
Cysteine lyase (nadph) | L-Cysteine + H+ + Nicotinamide adenine dinucleotide phosphate - reduced → L-Alanine + Hydrogen sulfide + Nicotinamide adenine dinucleotide phosphate | cytosol | - | k141_163_273 | -
Diaminohydroxyphosphoribosylaminopyrimidine deaminase | 2 5 Diamino 6 hydroxy 4 5 phosphoribosylamino pyrimidine + H2O → 5-Amino-6-(5'-phosphoribosylamino)uracil + Ammonia | cytosol | - | k141_104_12 | -
FGFT | N2-Formyl-N1-(5-phospho-D-ribosyl)glycinamide + 2 H+ + 5,6,7,8-Tetrahydrofolate → N1-(5-Phospho-D-ribosyl)glycinamide + H2O + 5,10-Methenyltetrahydrofolate | cytosol | - | k141_54_46 | -
Fumarate reductase NADH | Fumarate + H+ + Nicotinamide adenine dinucleotide - reduced → Nicotinamide adenine dinucleotide + Succinate | cytosol | - | k141_37_7 | -
Glutamine synthetase | ATP + L-Glutamate + Ammonia → ADP + L-Glutamine + Phosphate | cytosol | - | k141_163_98 or k141_163_99 | -
Glutamyl tRNA synthetase | ATP + L-Glutamate + TRNA (Glu) → AMP + L-Glutamyl-tRNA(Glu) + Diphosphate | cytosol | - | k141_51_17 | -
Glutaredoxin reductase | Glutaredoxin (oxidized) + 2 Reduced glutathione → Glutaredoxin (reduced) + Oxidized glutathione | cytosol | 1.8.4.2 | - | -
Histidinol dehydrogenase | L-Histidinol + Nicotinamide adenine dinucleotide → 2 H+ + L-Histidinal + Nicotinamide adenine dinucleotide - reduced | cytosol | - | k141_84_22 | -
Histidinal dehydrogenase | H2O + L-Histidinal + Nicotinamide adenine dinucleotide → H+ + L-Histidine + Nicotinamide adenine dinucleotide - reduced | cytosol | - | k141_84_22 | -
2C-methyl-D-erythritol 2,4 cyclodiphosphate dehydratase (FRDX) | 2-C-methyl-D-erythritol 2,4-cyclodiphosphate + 2 Reduced ferredoxin + H+ → 2 Oxidized ferredoxin + 1-hydroxy-2-methyl-2-(E)-butenyl 4-diphosphate + H2O | cytosol | - | k141_65_28 | -
NADH peroxidase | Hydrogen peroxide + H+ + Nicotinamide adenine dinucleotide - reduced → 2 H2O + Nicotinamide adenine dinucleotide | cytosol | 1.11.1.1 | k141_12_49 or k141_42_9 | -
NADH oxidase | H+ + Nicotinamide adenine dinucleotide - reduced + O2 → Hydrogen peroxide + Nicotinamide adenine dinucleotide | cytosol | 1.6.3.1, 1.6.3.3 | k141_42_20 or (k141_12_48 and k141_12_49) | -
PDC | 2-(alpha-Hydroxyethyl)thiamine diphosphate ⇌ Acetaldehyde + Thiamine diphosphate | cytosol | - | - | -
Pyruvate acetaldehydetransferase (decarboxylating) | 2 H+ + Pyruvate + Thiamine diphosphate → 2-(alpha-Hydroxyethyl)thiamine diphosphate + CO2 | cytosol | - | k141_135_4 and k141_135_5 | -
2-aceto-2-hydroxybutanoate synthase | 2-(alpha-Hydroxyethyl)thiamine diphosphate + 2-Oxobutanoate → (S)-2-Aceto-2-hydroxybutanoate + H+ + Thiamine diphosphate | cytosol | - | k141_135_4 and k141_135_5 | -
Acetolactate synthase | 2-(alpha-Hydroxyethyl)thiamine diphosphate + Pyruvate → (S)-2-Acetolactate + H+ + Thiamine diphosphate | cytosol | - | k141_135_4 and k141_135_5 | -
L-threonine deaminase | L-Threonine → 2-Oxobutanoate + H+ + Ammonia | cytosol | - | k141_135_8 | -
Aromatic amino acid aminotransferase tyrosine | 4-Methyl-2-oxopentanoate + L-Tyrosine ⇌ 3-(4-Hydroxyphenyl)pyruvate + L-Leucine | cytosol | - | k141_146_34 | -
Aromatic amino acid aminotransferase tyrosine | (S)-3-Methyl-2-oxopentanoate + L-Tyrosine ⇌ 3-(4-Hydroxyphenyl)pyruvate + L-Isoleucine | cytosol | - | k141_146_34 | -
Aromatic amino acid aminotransferase tyrosine | Phenylpyruvate + L-Tyrosine ⇌ 3-(4-Hydroxyphenyl)pyruvate + L-Phenylalanine | cytosol | - | k141_146_34 | -
Aromatic amino acid aminotransferase tyrosine | Indolepyruvate + L-Tyrosine ⇌ 3-(4-Hydroxyphenyl)pyruvate + L-Tryptophan | cytosol | - | k141_146_34 | -
Aromatic amino acid aminotransferase phenylalanine | Indolepyruvate + L-Phenylalanine ⇌ Phenylpyruvate + L-Tryptophan | cytosol | - | k141_146_34 | -
Aromatic amino acid aminotransferase phenylalanine | 4-Methyl-2-oxopentanoate + L-Phenylalanine ⇌ L-Leucine + Phenylpyruvate | cytosol | - | k141_146_34 | -
Aromatic amino acid aminotransferase tryptophan | 4-Methyl-2-oxopentanoate + L-Tryptophan ⇌ Indolepyruvate + L-Leucine | cytosol | - | k141_146_34 | -
Aromatic amino acid aminotransferase tryptophan | (S)-3-Methyl-2-oxopentanoate + L-Tryptophan ⇌ L-Isoleucine + Indolepyruvate | cytosol | - | k141_146_34 | -
Aromatic amino acid aminotransferase phenylalanine | (S)-3-Methyl-2-oxopentanoate + L-Phenylalanine ⇌ L-Isoleucine + Phenylpyruvate | cytosol | - | k141_146_34 | -
Anthranilate synthase (NH3) | Chorismate + Ammonia → Anthranilate + H2O + Pyruvate | cytosol | - | - | -